blankName (saracardoso/Metabolic_Models): Transport reactions (part 21 of 21)
Organism: Homo sapiens
4034 reactions and 586 genes.

reaction | equation | compartment | EC | gene rule | PMID
MAR11690: Transport of 1-Dihomo-Linolenoylglycerophosphoethanolamine (20:3, Delta 8, 11, 14), Vescicular | 1-Dihomo-Linolenoylglycerophosphoethanolamine (20:3, Delta 8, 11, 14) [extracellular] -> 1-Dihomo-Linolenoylglycerophosphoethanolamine (20:3, Delta 8, 11, 14) [cytosol] | several | 3.6.3.44, 3.6.3.1 | - | 10856719
MAR11624: Transport of 1-Linoleoylglycerophosphoethanolamine (Delta 9, 12) | ATP [cytosol] + H2O [cytosol] + 1-Linoleoylglycerophosphoethanolamine (Delta 9,12) [cytosol] -> ADP [cytosol] + H+ [cytosol] + Pi [cytosol] + 1-Linoleoylglycerophosphoethanolamine (Delta 9,12) [extracellular] | several | 3.6.3.1 | ATP11A or ATP11C | 25947375
MAR11691: Transport of 1-Linoleoylglycerophosphoethanolamine (Delta 9, 12), Vescicular | 1-Linoleoylglycerophosphoethanolamine (Delta 9,12) [extracellular] -> 1-Linoleoylglycerophosphoethanolamine (Delta 9,12) [cytosol] | several | 3.6.3.44, 3.6.3.1 | - | 10856719
MAR11625: Transport of 1-Palmitoylglycerophosphoethanolamine | ATP [cytosol] + H2O [cytosol] + 1-Palmitoylglycerophosphoethanolamine [cytosol] -> ADP [cytosol] + H+ [cytosol] + Pi [cytosol] + 1-Palmitoylglycerophosphoethanolamine [extracellular] | several | 3.6.3.1 | ATP11A or ATP11C | 25947375
MAR11693: Transport of 1-Palmitoylglycerophosphoethanolamine, Vescicular | 1-Palmitoylglycerophosphoethanolamine [extracellular] -> 1-Palmitoylglycerophosphoethanolamine [cytosol] | several | 3.6.3.1 | - | 10856719
MAR11626: Transport of 1-Oleoylglycerophosphoethanolamine (Delta 9) | ATP [cytosol] + H2O [cytosol] + 1-Oleoylglycerophosphoethanolamine (Delta 9) [cytosol] -> ADP [cytosol] + H+ [cytosol] + Pi [cytosol] + 1-Oleoylglycerophosphoethanolamine (Delta 9) [extracellular] | several | 3.6.3.1 | ATP11A or ATP11C | 25947375
MAR11692: Transport of 1-Oleoylglycerophosphoethanolamine (Delta 9), Vescicular | 1-Oleoylglycerophosphoethanolamine (Delta 9) [extracellular] -> 1-Oleoylglycerophosphoethanolamine (Delta 9) [cytosol] | several | 3.6.3.1 | - | 10856719
MAR11627: Transport of 1-Palmitoylglycerophosphocholine | ATP [cytosol] + H2O [cytosol] + 1-Palmitoylglycerophosphocholine [cytosol] -> ADP [cytosol] + H+ [cytosol] + Pi [cytosol] + 1-Palmitoylglycerophosphocholine [extracellular] | several | 3.6.3.44, 3.6.3.1 | ABCB4 or ATP8B1 or ATP8B2 or ABCA1 or ATP10A | 9070263, 11355874, 25947375 Closed in the default model.
MAR11677: Transport of 1-Palmitoylglycerophosphocholine, Vescicular | 1-Palmitoylglycerophosphocholine [extracellular] -> 1-Palmitoylglycerophosphocholine [cytosol] | several | 3.6.3.44, 3.6.3.1 | - | 10856719 Closed in the default model.
MAR11628: Transport of 1-Stearoylglycerophosphoethanolamine | ATP [cytosol] + H2O [cytosol] + 1-Stearoylglycerophosphoethanolamine [cytosol] -> ADP [cytosol] + H+ [cytosol] + Pi [cytosol] + 1-Stearoylglycerophosphoethanolamine [extracellular] | several | 3.6.3.1 | ATP11A or ATP11C | 25947375
MAR11694: Transport of 1-Stearoylglycerophosphoethanolamine, Vescicular | 1-Stearoylglycerophosphoethanolamine [extracellular] -> 1-Stearoylglycerophosphoethanolamine [cytosol] | several | 3.6.3.1 | - | 10856719
MAR11630: Transport of Sphingomyelin (D18:0/24:1) | Sm (D18:0/24:1), Sphingomyelin [cytosol] -> Sm (D18:0/24:1), Sphingomyelin [extracellular] | several | - | - | - Closed in the default model.
MAR11697: Transport of Sphingomyelin (D18:0/24:1) Vescicular Transport | Sm (D18:0/24:1), Sphingomyelin [extracellular] -> Sm (D18:0/24:1), Sphingomyelin [cytosol] | several | 3.6.3.1 | - | 11581500, 10856719
MAR11696: Transport of Sphingomyelin (D18:0/24:1), Active Transport | ATP [cytosol] + H2O [cytosol] + Sm (D18:0/24:1), Sphingomyelin [cytosol] -> ADP [cytosol] + H+ [cytosol] + Pi [cytosol] + Sm (D18:0/24:1), Sphingomyelin [extracellular] | several | 3.6.3.44 | ABCB1 or ABCC1 | -
MAR11631: Transport of Sphingomyelin (D18:1/14:0) | Sm (D18:1/14:0), Sphingomyelin [cytosol] -> Sm (D18:1/14:0), Sphingomyelin [extracellular] | several | - | - | - Closed in the default model.
MAR11699: Transport of Sphingomyelin (D18:1/14:0), Vescicular Transport | Sm (D18:1/14:0), Sphingomyelin [extracellular] -> Sm (D18:1/14:0), Sphingomyelin [cytosol] | several | 3.6.3.1 | - | 11581500, 10856719
MAR11698: Transport of Sphingomyelin (D18:1/14:0), Active Transport | ATP [cytosol] + H2O [cytosol] + Sm (D18:1/14:0), Sphingomyelin [cytosol] -> ADP [cytosol] + H+ [cytosol] + Pi [cytosol] + Sm (D18:1/14:0), Sphingomyelin [extracellular] | several | 3.6.3.44 | ABCB1 or ABCC1 | -
MAR11632: Transport of Sphingomyelin (D18:1/15:0) | Sm (D18:1/15:0), Sphingomyelin [cytosol] -> Sm (D18:1/15:0), Sphingomyelin [extracellular] | several | - | - | - Closed in the default model.
MAR11701: Transport of Sphingomyelin (D18:1/15:0), Vescicular Transport | Sm (D18:1/15:0), Sphingomyelin [extracellular] -> Sm (D18:1/15:0), Sphingomyelin [cytosol] | several | 3.6.3.1 | - | 11581500, 10856719
MAR11700: Transport of Sphingomyelin (D18:1/15:0), Active Transport | ATP [cytosol] + H2O [cytosol] + Sm (D18:1/15:0), Sphingomyelin [cytosol] -> ADP [cytosol] + H+ [cytosol] + Pi [cytosol] + Sm (D18:1/15:0), Sphingomyelin [extracellular] | several | 3.6.3.44 | ABCB1 or ABCC1 | -
MAR11633: Transport of Sphingomyelin (D18:1/16:0) | Sm (D18:1/16:0), Sphingomyelin [cytosol] -> Sm (D18:1/16:0), Sphingomyelin [extracellular] | several | - | - | - Closed in the default model.
MAR11703: Transport of Sphingomyelin (D18:1/16:0), Vescicular Transport | Sm (D18:1/16:0), Sphingomyelin [extracellular] -> Sm (D18:1/16:0), Sphingomyelin [cytosol] | several | 3.6.3.1 | - | 11581500, 10856719
MAR11702: Transport of Sphingomyelin (D18:1/16:0), Active Transport | ATP [cytosol] + H2O [cytosol] + Sm (D18:1/16:0), Sphingomyelin [cytosol] -> ADP [cytosol] + H+ [cytosol] + Pi [cytosol] + Sm (D18:1/16:0), Sphingomyelin [extracellular] | several | 3.6.3.44 | ABCB1 or ABCC1 | -
MAR11634: Transport of Sphingomyelin (D18:1/16:1) | Sm (D18:1/16:1), Sphingomyelin [cytosol] -> Sm (D18:1/16:1), Sphingomyelin [extracellular] | several | - | - | - Closed in the default model.
MAR11705: Transport of Sphingomyelin (D18:1/16:1), Vescicular Transport | Sm (D18:1/16:1), Sphingomyelin [extracellular] -> Sm (D18:1/16:1), Sphingomyelin [cytosol] | several | 3.6.3.1 | - | 11581500, 10856719
MAR11704: Transport of Sphingomyelin (D18:1/16:1), Active Transport | ATP [cytosol] + H2O [cytosol] + Sm (D18:1/16:1), Sphingomyelin [cytosol] -> ADP [cytosol] + H+ [cytosol] + Pi [cytosol] + Sm (D18:1/16:1), Sphingomyelin [extracellular] | several | 3.6.3.44 | ABCB1 or ABCC1 | -
MAR11635: Transport of Sphingomyelin (D18:1/17:0) | Sm (D18:1/17:0), Sphingomyelin [cytosol] -> Sm (D18:1/17:0), Sphingomyelin [extracellular] | several | 2.3.1.13 | - | - Closed in the default model.
MAR11707: Transport of Sphingomyelin (D18:1/17:0), Vescicular | Sm (D18:1/17:0), Sphingomyelin [extracellular] -> Sm (D18:1/17:0), Sphingomyelin [cytosol] | several | 3.6.3.1 | - | 11581500, 10856719
MAR11706: Transport of Sphingomyelin (D18:1/17:0), Active | ATP [cytosol] + H2O [cytosol] + Sm (D18:1/17:0), Sphingomyelin [cytosol] -> ADP [cytosol] + H+ [cytosol] + Pi [cytosol] + Sm (D18:1/17:0), Sphingomyelin [extracellular] | several | 3.6.3.44 | ABCB1 or ABCC1 | -
MAR11636: Transport of Sphingomyelin (D18:1/18:0) | Sm (D18:1/18:0), Sphingomyelin [cytosol] -> Sm (D18:1/18:0), Sphingomyelin [extracellular] | several | - | - | - Closed in the default model.
MAR11709: Transport of Sphingomyelin (D18:1/18:0), Vescicular | Sm (D18:1/18:0), Sphingomyelin [extracellular] -> Sm (D18:1/18:0), Sphingomyelin [cytosol] | several | - | - | 11581500, 10856719
MAR11708: Transport of Sphingomyelin (D18:1/18:0), Active | ATP [cytosol] + H2O [cytosol] + Sm (D18:1/18:0), Sphingomyelin [cytosol] -> ADP [cytosol] + H+ [cytosol] + Pi [cytosol] + Sm (D18:1/18:0), Sphingomyelin [extracellular] | several | 3.6.3.44 | ABCB1 or ABCC1 | -
MAR11637: Transport of Sphingomyelin (D18:1/18:1) | Sm (D18:1/18:1), Sphingomyelin [cytosol] -> Sm (D18:1/18:1), Sphingomyelin [extracellular] | several | - | - | - Closed in the default model.
MAR11711: Transport of Sphingomyelin (D18:1/18:1), Vescicular | Sm (D18:1/18:1), Sphingomyelin [extracellular] -> Sm (D18:1/18:1), Sphingomyelin [cytosol] | several | - | - | 11581500, 10856719
MAR11710: Transport of Sphingomyelin (D18:1/18:1), Active | ATP [cytosol] + H2O [cytosol] + Sm (D18:1/18:1), Sphingomyelin [cytosol] -> ADP [cytosol] + H+ [cytosol] + Pi [cytosol] + Sm (D18:1/18:1), Sphingomyelin [extracellular] | several | 3.6.3.44 | ABCB1 or ABCC1 | -
MAR11638: Transport of Sphingomyelin (D18:1/20:0) | Sm (D18:1/20:0), Sphingomyelin [cytosol] -> Sm (D18:1/20:0), Sphingomyelin [extracellular] | several | - | - | - Closed in the default model.
MAR11713: Transport of Sphingomyelin (D18:1/20:0), Vescicular | Sm (D18:1/20:0), Sphingomyelin [extracellular] -> Sm (D18:1/20:0), Sphingomyelin [cytosol] | several | - | - | 11581500, 10856719
MAR11712: Transport of Sphingomyelin (D18:1/20:0), Active | ATP [cytosol] + H2O [cytosol] + Sm (D18:1/20:0), Sphingomyelin [cytosol] -> ADP [cytosol] + H+ [cytosol] + Pi [cytosol] + Sm (D18:1/20:0), Sphingomyelin [extracellular] | several | 3.6.3.44 | ABCB1 or ABCC1 | -
MAR11639: Transport of Sphingomyelin (D18:1/20:1) | Sm (D18:1/20:1), Sphingomyelin [cytosol] -> Sm (D18:1/20:1), Sphingomyelin [extracellular] | several | - | - | - Closed in the default model.
MAR11715: Transport of Sphingomyelin (D18:1/20:1), Vescicular | Sm (D18:1/20:1), Sphingomyelin [extracellular] -> Sm (D18:1/20:1), Sphingomyelin [cytosol] | several | - | - | 11581500, 10856719
MAR11714: Transport of Sphingomyelin (D18:1/20:1), Active | ATP [cytosol] + H2O [cytosol] + Sm (D18:1/20:1), Sphingomyelin [cytosol] -> ADP [cytosol] + H+ [cytosol] + Pi [cytosol] + Sm (D18:1/20:1), Sphingomyelin [extracellular] | several | 3.6.3.44 | ABCB1 or ABCC1 | -
MAR11640: Transport of Sphingomyelin (D18:1/21:0) | Sm (D18:1/21:0), Sphingomyelin [cytosol] -> Sm (D18:1/21:0), Sphingomyelin [extracellular] | several | - | - | - Closed in the default model.
MAR11717: Transport of Sphingomyelin (D18:1/21:0), Vescicular | Sm (D18:1/21:0), Sphingomyelin [extracellular] -> Sm (D18:1/21:0), Sphingomyelin [cytosol] | several | - | - | 11581500, 10856719
MAR11716: Transport of Sphingomyelin (D18:1/21:0), Active | ATP [cytosol] + H2O [cytosol] + Sm (D18:1/21:0), Sphingomyelin [cytosol] -> ADP [cytosol] + H+ [cytosol] + Pi [cytosol] + Sm (D18:1/21:0), Sphingomyelin [extracellular] | several | 3.6.3.44 | ABCB1 or ABCC1 | -
MAR11641: Transport of Sphingomyelin (D18:1/22:0) | Sm (D18:1/22:0), Sphingomyelin [cytosol] -> Sm (D18:1/22:0), Sphingomyelin [extracellular] | several | - | - | - Closed in the default model.
MAR11719: Transport of Sphingomyelin (D18:1/22:0), Vescicular Transport | Sm (D18:1/22:0), Sphingomyelin [extracellular] -> Sm (D18:1/22:0), Sphingomyelin [cytosol] | several | - | - | 11581500, 10856719
MAR11718: Transport of Sphingomyelin (D18:1/22:0), Active Transport | ATP [cytosol] + H2O [cytosol] + Sm (D18:1/22:0), Sphingomyelin [cytosol] -> ADP [cytosol] + H+ [cytosol] + Pi [cytosol] + Sm (D18:1/22:0), Sphingomyelin [extracellular] | several | 3.6.3.44 | ABCB1 or ABCC1 | -
MAR11642: Transport of Sphingomyelin (D18:1/22:1) | Sm (D18:1/22:1), Sphingomyelin [cytosol] -> Sm (D18:1/22:1), Sphingomyelin [extracellular] | several | 2.3.1.13 | - | - Closed in the default model.
MAR11721: Transport of Sphingomyelin (D18:1/22:1), Vescicular | Sm (D18:1/22:1), Sphingomyelin [extracellular] -> Sm (D18:1/22:1), Sphingomyelin [cytosol] | several | - | - | 11581500, 10856719
MAR11720: Transport of Sphingomyelin (D18:1/22:1), Active | ATP [cytosol] + H2O [cytosol] + Sm (D18:1/22:1), Sphingomyelin [cytosol] -> ADP [cytosol] + H+ [cytosol] + Pi [cytosol] + Sm (D18:1/22:1), Sphingomyelin [extracellular] | several | 3.6.3.44 | ABCB1 or ABCC1 | -
MAR11643: Transport of Sphingomyelin (D18:1/23:0) | Sm (D18:1/23:0), Sphingomyelin [cytosol] -> Sm (D18:1/23:0), Sphingomyelin [extracellular] | several | - | - | - Closed in the default model.
MAR11723: Transport of Sphingomyelin (D18:1/23:0), Vescicular | Sm (D18:1/23:0), Sphingomyelin [extracellular] -> Sm (D18:1/23:0), Sphingomyelin [cytosol] | several | - | - | 11581500, 10856719
MAR11722: Transport of Sphingomyelin (D18:1/23:0), Active | ATP [cytosol] + H2O [cytosol] + Sm (D18:1/23:0), Sphingomyelin [cytosol] -> ADP [cytosol] + H+ [cytosol] + Pi [cytosol] + Sm (D18:1/23:0), Sphingomyelin [extracellular] | several | 3.6.3.44 | ABCB1 or ABCC1 | -
MAR11644: Transport of Sphingomyelin (D18:0/24:0) | Sm (D18:0/24:0), Sphingomyelin [cytosol] -> Sm (D18:0/24:0), Sphingomyelin [extracellular] | several | - | - | - Closed in the default model.
MAR11725: Transport of Sphingomyelin (D18:0/24:0), Vescicular Transport | Sm (D18:0/24:0), Sphingomyelin [extracellular] -> Sm (D18:0/24:0), Sphingomyelin [cytosol] | several | - | - | 11581500, 10856719
MAR11724: Transport of Sphingomyelin (D18:0/24:0), Active Transport | ATP [cytosol] + H2O [cytosol] + Sm (D18:0/24:0), Sphingomyelin [cytosol] -> ADP [cytosol] + H+ [cytosol] + Pi [cytosol] + Sm (D18:0/24:0), Sphingomyelin [extracellular] | several | 3.6.3.44 | ABCB1 or ABCC1 | -
MAR11645: Transport of Sphingomyelin (D18:0/25:0) | Sm (D18:0/25:0), Sphingomyelin [cytosol] -> Sm (D18:0/25:0), Sphingomyelin [extracellular] | several | - | - | - Closed in the default model.
MAR11727: Transport of Sphingomyelin (D18:0/25:0), Vescicular Transport | Sm (D18:0/25:0), Sphingomyelin [extracellular] -> Sm (D18:0/25:0), Sphingomyelin [cytosol] | several | - | - | 11581500, 10856719
MAR11726: Transport of Sphingomyelin (D18:0/25:0), Active Transport | ATP [cytosol] + H2O [cytosol] + Sm (D18:0/25:0), Sphingomyelin [cytosol] -> ADP [cytosol] + H+ [cytosol] + Pi [cytosol] + Sm (D18:0/25:0), Sphingomyelin [extracellular] | several | 3.6.3.44 | ABCB1 or ABCC1 | -
MAR11728: Transport of 2-Hydroxy-Isocaproate, Extracellular, Uptake | 2-Hydroxy-Isocaproate [extracellular] -> 2-Hydroxy-Isocaproate [cytosol] | several | 3.6.3.44 | - | - Closed in the default model.
MAR11729: Transport of 2-Hydroxy-Isocaproate, Extracellular, Secretion | 2-Hydroxy-Isocaproate [cytosol] -> 2-Hydroxy-Isocaproate [extracellular] | several | - | - | - Closed in the default model.
MAR11775: Facilitated Diffusion via Aquaporin into Extracellular Space | methylamine [cytosol] -> methylamine [extracellular] | several | 3.6.3.44 | AQP8 | 15948717 Closed in the default model.
MAR11803: Transport via Proton Antiport (Ammonium Transporter Rh Type C Or Type B) into Extracellular Space | H+ [cytosol] + methylamine [extracellular] <-> H+ [extracellular] + methylamine [cytosol] | several | - | RHBG or RHCG | -
MAR11808: Uptake via Octn2 Transporter into Extracellular Space | Na+ [extracellular] + hexadecenoylcarnitine(9) [extracellular] -> hexadecenoylcarnitine(9) [cytosol] + Na+ [cytosol] | several | - | SLC1A5 or SLC22A5 | 9685390, 11306651
MAR11948: Passive Diffusion into Extracellular Space | hexadecenoylcarnitine(9) [cytosol] -> hexadecenoylcarnitine(9) [extracellular] | several | - | - | 26037250 Closed in the default model.
MAR11815: Transport As Vitamin D | calcitriol [extracellular] -> calcitriol [cytosol] | several | - | NPC1L1 or SCARB1 or CD36 | -
MAR11964: Assumed Passive Diffusion into Extracellular Space | calcitriol [cytosol] -> calcitriol [extracellular] | several | - | - | - Closed in the default model.
MAR11986: Transport of Apo B, Extracellular | apoB100 [cytosol] -> apoB100 [extracellular] | several | - | - | - Closed in the default model.
MAR11988: Transport of Apo B, Extracellular | apoB100 [extracellular] -> apoB100 [cytosol] | several | - | - | - Closed in the default model.
MAR11989: Transport of Apo C1, Extracellular | apoC1 [cytosol] -> apoC1 [extracellular] | several | - | - | -
MAR11991: Transport of Apo C1, Extracellular | apoC1 [extracellular] -> apoC1 [cytosol] | several | - | - | - Closed in the default model.
MAR11992: Transport of Apo C2, Extracellular | apoC2 [cytosol] -> apoC2 [extracellular] | several | - | - | - Closed in the default model.
MAR11994: Transport of Apo C2, Extracellular | apoC2 [extracellular] -> apoC2 [cytosol] | several | - | - | - Closed in the default model.
MAR11995: Transport of Apo C3, Extracellular | apoC3 [cytosol] -> apoC3 [extracellular] | several | - | - | - Closed in the default model.
MAR11997: Transport of Apo C3, Extracellular | apoC3 [extracellular] -> apoC3 [cytosol] | several | - | - | - Closed in the default model.
MAR11998: Transport of Apo E, Extracellular | apoE [cytosol] -> apoE [extracellular] | several | - | - | -
MAR12000: Transport of Apo E, Extracellular | apoE [extracellular] -> apoE [cytosol] | several | - | - | - Closed in the default model.
MAR12142: 12-Dehydrocholic acid ABC bile acid transporter | ATP [cytosol] + H2O [cytosol] + 12-Dehydrocholic acid; 12-Oxodeoxycholic acid; 12oxo-3alpha,7alpha-Dihydroxy-5beta-cholan-24-oic acid [cytosol] -> ADP [cytosol] + H+ [cytosol] + Pi [cytosol] + 12-Dehydrocholic acid; 12-Oxodeoxycholic acid; 12oxo-3alpha,7alpha-Dihydroxy-5beta-cholan-24-oic acid [extracellular] | several | - | ABCC2 or ABCB11 or ABCC3 or ABCC4 | 25210150, 26579438, 23506869 Closed in the default model.
MAR12143: 12-Dehydrocholic acid transport via bicarbonate countertransport | HCO3- [cytosol] + 12-Dehydrocholic acid; 12-Oxodeoxycholic acid; 12oxo-3alpha,7alpha-Dihydroxy-5beta-cholan-24-oic acid [extracellular] -> HCO3- [extracellular] + 12-Dehydrocholic acid; 12-Oxodeoxycholic acid; 12oxo-3alpha,7alpha-Dihydroxy-5beta-cholan-24-oic acid [cytosol] | several | - | SLCO1B3 or SLCO1B1 or SLC51A or SLC51B | 25210150, 26579438 Closed in the default model.
MAR12144: 12-Dehydrocholic acid transport via sodium cotransport | 2 Na+ [extracellular] + 12-Dehydrocholic acid; 12-Oxodeoxycholic acid; 12oxo-3alpha,7alpha-Dihydroxy-5beta-cholan-24-oic acid [extracellular] -> 2 Na+ [cytosol] + 12-Dehydrocholic acid; 12-Oxodeoxycholic acid; 12oxo-3alpha,7alpha-Dihydroxy-5beta-cholan-24-oic acid [cytosol] | several | - | SLC10A1 or SLC10A2 | 25210150, 26579438 Closed in the default model.
MAR12147: 3-Dehydrochenodeoxycholic acid ABC bile acid transporter | ATP [cytosol] + H2O [cytosol] + 3-Dehydrochenodeoxychollyc acid; 7oxo-3alpha-hydroxy-5beta-cholan-24-oic acid [cytosol] -> ADP [cytosol] + H+ [cytosol] + Pi [cytosol] + 3-Dehydrochenodeoxychollyc acid; 7oxo-3alpha-hydroxy-5beta-cholan-24-oic acid [extracellular] | several | - | ABCC2 or ABCB11 or ABCC3 or ABCC4 | 25210150, 26579438, 23506869 Closed in the default model.
MAR12148: 3-Dehydrochenodeoxycholic acid transport via bicarbonate countertransport | HCO3- [cytosol] + 3-Dehydrochenodeoxychollyc acid; 7oxo-3alpha-hydroxy-5beta-cholan-24-oic acid [extracellular] -> HCO3- [extracellular] + 3-Dehydrochenodeoxychollyc acid; 7oxo-3alpha-hydroxy-5beta-cholan-24-oic acid [cytosol] | several | - | SLCO1B3 or SLCO1B1 or SLC51A or SLC51B | 25210150, 26579438 Closed in the default model.
MAR12149: 3-Dehydrochenodeoxycholic acid transport via sodium cotransport | 2 Na+ [extracellular] + 3-Dehydrochenodeoxychollyc acid; 7oxo-3alpha-hydroxy-5beta-cholan-24-oic acid [extracellular] -> 2 Na+ [cytosol] + 3-Dehydrochenodeoxychollyc acid; 7oxo-3alpha-hydroxy-5beta-cholan-24-oic acid [cytosol] | several | - | SLC10A1 or SLC10A2 | 25210150, 26579438 Closed in the default model.
MAR12150: 3-Dehydrocholic acid  ABC bile acid transporter | ATP [cytosol] + H2O [cytosol] + 3-Dehydrocholic acid; 3oxo-7alpha,12alpha-Dihydroxy-5beta-cholan-24-oic acid [cytosol] -> ADP [cytosol] + H+ [cytosol] + Pi [cytosol] + 3-Dehydrocholic acid; 3oxo-7alpha,12alpha-Dihydroxy-5beta-cholan-24-oic acid [extracellular] | several | - | ABCC2 or ABCB11 or ABCC3 or ABCC4 | 25210150, 26579438, 23506869 Closed in the default model.
MAR12151: 3-Dehydrocholic acid  transport via bicarbonate countertransport | HCO3- [cytosol] + 3-Dehydrocholic acid; 3oxo-7alpha,12alpha-Dihydroxy-5beta-cholan-24-oic acid [extracellular] -> HCO3- [extracellular] + 3-Dehydrocholic acid; 3oxo-7alpha,12alpha-Dihydroxy-5beta-cholan-24-oic acid [cytosol] | several | - | SLCO1B3 or SLCO1B1 or SLC51A or SLC51B | 25210150, 26579438 Closed in the default model.
MAR12152: 3-Dehydrocholic acid  transport via sodium cotransport | 2 Na+ [extracellular] + 3-Dehydrocholic acid; 3oxo-7alpha,12alpha-Dihydroxy-5beta-cholan-24-oic acid [extracellular] -> 2 Na+ [cytosol] + 3-Dehydrocholic acid; 3oxo-7alpha,12alpha-Dihydroxy-5beta-cholan-24-oic acid [cytosol] | several | - | SLC10A1 or SLC10A2 | 25210150, 26579438 Closed in the default model.
MAR12153: 3-dehydro-deoxycholic acid ABC bile acid transporter | ATP [cytosol] + H2O [cytosol] + 3-dehydro-Deoxycholate [cytosol] -> ADP [cytosol] + H+ [cytosol] + Pi [cytosol] + 3-dehydro-Deoxycholate [extracellular] | several | - | ABCC2 or ABCB11 or ABCC3 | 25210150, 26579438 Closed in the default model.
MAR12155: 3-dehydro-deoxycholic acid transport via bicarbonate countertransport | HCO3- [cytosol] + 3-dehydro-Deoxycholate [extracellular] -> HCO3- [extracellular] + 3-dehydro-Deoxycholate [cytosol] | several | - | SLCO1B3 or SLCO1B1 or SLC51A or SLC51B | 25210150, 26579438 Closed in the default model.
MAR12156: 3-dehydro-deoxycholic acid transport via sodium cotransport | 2 Na+ [extracellular] + 3-dehydro-Deoxycholate [extracellular] -> 2 Na+ [cytosol] + 3-dehydro-Deoxycholate [cytosol] | several | - | SLC10A1 or SLC10A2 | 25210150, 26579438 Closed in the default model.
MAR12157: 3-dehydro-lithocholic acid ABC bile acid transporter | ATP [cytosol] + H2O [cytosol] + 3-dehydro-Lithocholate [cytosol] -> ADP [cytosol] + H+ [cytosol] + Pi [cytosol] + 3-dehydro-Lithocholate [extracellular] | several | - | ABCC2 or ABCB11 or ABCC3 | 25210150, 26579438 Closed in the default model.
MAR12159: 3-dehydro-lithocholic acid transport via bicarbonate countertransport | HCO3- [cytosol] + 3-dehydro-Lithocholate [extracellular] -> HCO3- [extracellular] + 3-dehydro-Lithocholate [cytosol] | several | - | SLCO1B3 or SLCO1B1 or SLC51A or SLC51B | 25210150, 26579438 Closed in the default model.
MAR12160: 3-dehydro-lithocholic acid transport via sodium cotransport | 2 Na+ [extracellular] + 3-dehydro-Lithocholate [extracellular] -> 2 Na+ [cytosol] + 3-dehydro-Lithocholate [cytosol] | several | - | SLC10A1 or SLC10A2 | 25210150, 26579438 Closed in the default model.
MAR12161: 7-Dehydrochenodeoxycholic acid ABC bile acid transporter | ATP [cytosol] + H2O [cytosol] + 7-Dehydrochenodeoxycholic acid; 7oxo-3alpha-hydroxy-5beta-cholan-24-oic acid [cytosol] -> ADP [cytosol] + H+ [cytosol] + Pi [cytosol] + 7-Dehydrochenodeoxycholic acid; 7oxo-3alpha-hydroxy-5beta-cholan-24-oic acid [extracellular] | several | - | ABCC2 or ABCB11 or ABCC3 or ABCC4 | 25210150, 26579438, 23506869 Closed in the default model.
MAR12162: 7-Dehydrochenodeoxycholic acid transport via bicarbonate countertransport | HCO3- [cytosol] + 7-Dehydrochenodeoxycholic acid; 7oxo-3alpha-hydroxy-5beta-cholan-24-oic acid [extracellular] -> HCO3- [extracellular] + 7-Dehydrochenodeoxycholic acid; 7oxo-3alpha-hydroxy-5beta-cholan-24-oic acid [cytosol] | several | - | SLCO1B3 or SLCO1B1 or SLC51A or SLC51B | 25210150, 26579438 Closed in the default model.
MAR12163: 7-Dehydrochenodeoxycholic acid transport via sodium cotransport | 2 Na+ [extracellular] + 7-Dehydrochenodeoxycholic acid; 7oxo-3alpha-hydroxy-5beta-cholan-24-oic acid [extracellular] -> 2 Na+ [cytosol] + 7-Dehydrochenodeoxycholic acid; 7oxo-3alpha-hydroxy-5beta-cholan-24-oic acid [cytosol] | several | - | SLC10A1 or SLC10A2 | 25210150, 26579438 Closed in the default model.
MAR12164: 7-Dehydrocholic acid ABC bile acid transporter | ATP [cytosol] + H2O [cytosol] + 7-Dehydrocholic acid; 7-Oxodeoxycholic acid; 7oxo-3alpha,12alpha-Dihydroxy-5beta-cholan-24-oic acid [cytosol] -> ADP [cytosol] + H+ [cytosol] + Pi [cytosol] + 7-Dehydrocholic acid; 7-Oxodeoxycholic acid; 7oxo-3alpha,12alpha-Dihydroxy-5beta-cholan-24-oic acid [extracellular] | several | - | ABCC2 or ABCB11 or ABCC3 or ABCC4 | 25210150, 26579438, 23506869 Closed in the default model.
MAR12165: 7-Dehydrocholic acid transport via bicarbonate countertransport | HCO3- [cytosol] + 7-Dehydrocholic acid; 7-Oxodeoxycholic acid; 7oxo-3alpha,12alpha-Dihydroxy-5beta-cholan-24-oic acid [extracellular] -> HCO3- [extracellular] + 7-Dehydrocholic acid; 7-Oxodeoxycholic acid; 7oxo-3alpha,12alpha-Dihydroxy-5beta-cholan-24-oic acid [cytosol] | several | - | SLCO1B3 or SLCO1B1 or SLC51A or SLC51B | 25210150, 26579438 Closed in the default model.
MAR12166: 7-Dehydrocholic acid transport via sodium cotransport | 2 Na+ [extracellular] + 7-Dehydrocholic acid; 7-Oxodeoxycholic acid; 7oxo-3alpha,12alpha-Dihydroxy-5beta-cholan-24-oic acid [extracellular] -> 2 Na+ [cytosol] + 7-Dehydrocholic acid; 7-Oxodeoxycholic acid; 7oxo-3alpha,12alpha-Dihydroxy-5beta-cholan-24-oic acid [cytosol] | several | - | SLC10A1 or SLC10A2 | 25210150, 26579438 Closed in the default model.
MAR12184: Coprostanol ABC bile acid transporter | ATP [cytosol] + H2O [cytosol] + Coprostanol [cytosol] -> ADP [cytosol] + H+ [cytosol] + Pi [cytosol] + Coprostanol [extracellular] | several | - | ABCC2 or ABCB11 or ABCC3 or ABCC4 | 25210150, 26579438, 23506869 Closed in the default model.
MAR12185: Coprostanol transport via bicarbonate countertransport | HCO3- [cytosol] + Coprostanol [extracellular] -> HCO3- [extracellular] + Coprostanol [cytosol] | several | - | SLCO1B3 or SLCO1B1 or SLC51A or SLC51B | 25210150, 26579438 Closed in the default model.
MAR12186: Coprostanol transport via sodium cotransport | 2 Na+ [extracellular] + Coprostanol [extracellular] -> 2 Na+ [cytosol] + Coprostanol [cytosol] | several | - | SLC10A1 or SLC10A2 | 25210150, 26579438 Closed in the default model.
MAR12262: hyocholic acid ABC bile acid transporter | ATP [cytosol] + H2O [cytosol] + Hyocholic acid; gamma-Muricholate [cytosol] -> ADP [cytosol] + H+ [cytosol] + Pi [cytosol] + Hyocholic acid; gamma-Muricholate [extracellular] | several | - | ABCC2 or ABCB11 or ABCC3 | 25210150, 26579438 Closed in the default model.
MAR12263: hyocholic acid transport via bicarbonate countertransport | HCO3- [cytosol] + Hyocholic acid; gamma-Muricholate [extracellular] -> HCO3- [extracellular] + Hyocholic acid; gamma-Muricholate [cytosol] | several | - | SLCO1B3 or SLCO1B1 or SLC51A or SLC51B | 25210150, 26579438 Closed in the default model.
MAR12265: Bile salt transport (hyocholic acid) | Hyocholic acid; gamma-Muricholate [cytosol] -> Hyocholic acid; gamma-Muricholate [endoplasmic reticulum] | several | - | - | 15975683 Closed in the default model.
MAR12264: hyocholic acid transport via sodium cotransport | 2 Na+ [extracellular] + Hyocholic acid; gamma-Muricholate [extracellular] -> 2 Na+ [cytosol] + Hyocholic acid; gamma-Muricholate [cytosol] | several | - | SLC10A1 or SLC10A2 | 25210150, 26579438 Closed in the default model.
MAR12266: Isochenodeoxycholic acid ABC bile acid transporter | ATP [cytosol] + H2O [cytosol] + Isochenodeoxycholic acid; 3beta,7alpha-Dihydroxy-5beta-cholanic acid [cytosol] -> ADP [cytosol] + H+ [cytosol] + Pi [cytosol] + Isochenodeoxycholic acid; 3beta,7alpha-Dihydroxy-5beta-cholanic acid [extracellular] | several | - | ABCC2 or ABCB11 or ABCC3 or ABCC4 | 25210150, 26579438, 23506869 Closed in the default model.
MAR12267: Isochenodeoxycholic acid transport via bicarbonate countertransport | HCO3- [cytosol] + Isochenodeoxycholic acid; 3beta,7alpha-Dihydroxy-5beta-cholanic acid [extracellular] -> HCO3- [extracellular] + Isochenodeoxycholic acid; 3beta,7alpha-Dihydroxy-5beta-cholanic acid [cytosol] | several | - | SLCO1B3 or SLCO1B1 or SLC51A or SLC51B | 25210150, 26579438 Closed in the default model.
MAR12268: Isochenodeoxycholic acid transport via sodium cotransport | 2 Na+ [extracellular] + Isochenodeoxycholic acid; 3beta,7alpha-Dihydroxy-5beta-cholanic acid [extracellular] -> 2 Na+ [cytosol] + Isochenodeoxycholic acid; 3beta,7alpha-Dihydroxy-5beta-cholanic acid [cytosol] | several | - | SLC10A1 or SLC10A2 | 25210150, 26579438 Closed in the default model.
MAR12269: Isocholic acid ABC bile acid transporter | ATP [cytosol] + H2O [cytosol] + Isochenodeoxycholic acid; 3beta,7alpha,12alpha-Trihydroxy-5beta-cholanic acid [cytosol] -> ADP [cytosol] + H+ [cytosol] + Pi [cytosol] + Isochenodeoxycholic acid; 3beta,7alpha,12alpha-Trihydroxy-5beta-cholanic acid [extracellular] | several | - | ABCC2 or ABCB11 or ABCC3 or ABCC4 | 25210150, 26579438, 23506869 Closed in the default model.
MAR12270: Isocholic acid transport via bicarbonate countertransport | HCO3- [cytosol] + Isochenodeoxycholic acid; 3beta,7alpha,12alpha-Trihydroxy-5beta-cholanic acid [extracellular] -> HCO3- [extracellular] + Isochenodeoxycholic acid; 3beta,7alpha,12alpha-Trihydroxy-5beta-cholanic acid [cytosol] | several | - | SLCO1B3 or SLCO1B1 or SLC51A or SLC51B | 25210150, 26579438 Closed in the default model.
MAR12271: Isocholic acid transport via sodium cotransport | 2 Na+ [extracellular] + Isochenodeoxycholic acid; 3beta,7alpha,12alpha-Trihydroxy-5beta-cholanic acid [extracellular] -> 2 Na+ [cytosol] + Isochenodeoxycholic acid; 3beta,7alpha,12alpha-Trihydroxy-5beta-cholanic acid [cytosol] | several | - | SLC10A1 or SLC10A2 | 25210150, 26579438 Closed in the default model.
MAR12294: taurohyocholic acid ABC bile acid transporter | ATP [cytosol] + H2O [cytosol] + Taurohyocholic acid; N-(3alpha,6alpha,7alpha-Trihydroxy-5beta-cholan-24-oyl)taurine [cytosol] -> ADP [cytosol] + H+ [cytosol] + Pi [cytosol] + Taurohyocholic acid; N-(3alpha,6alpha,7alpha-Trihydroxy-5beta-cholan-24-oyl)taurine [extracellular] | several | - | ABCC2 or ABCB11 or ABCC3 | 25210150, 26579438 Closed in the default model.
MAR12295: taurohyocholic acid transport via bicarbonate countertransport | HCO3- [cytosol] + Taurohyocholic acid; N-(3alpha,6alpha,7alpha-Trihydroxy-5beta-cholan-24-oyl)taurine [extracellular] -> HCO3- [extracellular] + Taurohyocholic acid; N-(3alpha,6alpha,7alpha-Trihydroxy-5beta-cholan-24-oyl)taurine [cytosol] | several | - | SLCO1B3 or SLCO1B1 or SLC51A or SLC51B | 25210150, 26579438 Closed in the default model.
MAR12296: taurohyocholic acid transport via sodium cotransport | 2 Na+ [extracellular] + Taurohyocholic acid; N-(3alpha,6alpha,7alpha-Trihydroxy-5beta-cholan-24-oyl)taurine [extracellular] -> 2 Na+ [cytosol] + Taurohyocholic acid; N-(3alpha,6alpha,7alpha-Trihydroxy-5beta-cholan-24-oyl)taurine [cytosol] | several | - | SLC10A1 or SLC10A2 | 25210150, 26579438 Closed in the default model.
MAR12300: Ursocholic acid ABC bile acid transporter | ATP [cytosol] + H2O [cytosol] + Ursocholic acid; 3alpha,7beta,12alpha-Trihydroxy-5beta-cholan-24-oic acid; 3alpha,7beta,12alpha-Trihydroxy-5beta-cholanic acid; 7beta-Hydroxyisocholic acid; 7-Epicholic acid [cytosol] -> ADP [cytosol] + H+ [cytosol] + Pi [cytosol] + Ursocholic acid; 3alpha,7beta,12alpha-Trihydroxy-5beta-cholan-24-oic acid; 3alpha,7beta,12alpha-Trihydroxy-5beta-cholanic acid; 7beta-Hydroxyisocholic acid; 7-Epicholic acid [extracellular] | several | - | ABCC2 or ABCB11 or ABCC3 or ABCC4 | 25210150, 26579438, 23506869 Closed in the default model.
MAR12301: Ursocholic acid transport via bicarbonate countertransport | HCO3- [cytosol] + Ursocholic acid; 3alpha,7beta,12alpha-Trihydroxy-5beta-cholan-24-oic acid; 3alpha,7beta,12alpha-Trihydroxy-5beta-cholanic acid; 7beta-Hydroxyisocholic acid; 7-Epicholic acid [extracellular] -> HCO3- [extracellular] + Ursocholic acid; 3alpha,7beta,12alpha-Trihydroxy-5beta-cholan-24-oic acid; 3alpha,7beta,12alpha-Trihydroxy-5beta-cholanic acid; 7beta-Hydroxyisocholic acid; 7-Epicholic acid [cytosol] | several | - | SLCO1B3 or SLCO1B1 or SLC51A or SLC51B | 25210150, 26579438 Closed in the default model.
MAR12302: Ursocholic acid transport via sodium cotransport | 2 Na+ [extracellular] + Ursocholic acid; 3alpha,7beta,12alpha-Trihydroxy-5beta-cholan-24-oic acid; 3alpha,7beta,12alpha-Trihydroxy-5beta-cholanic acid; 7beta-Hydroxyisocholic acid; 7-Epicholic acid [extracellular] -> 2 Na+ [cytosol] + Ursocholic acid; 3alpha,7beta,12alpha-Trihydroxy-5beta-cholan-24-oic acid; 3alpha,7beta,12alpha-Trihydroxy-5beta-cholanic acid; 7beta-Hydroxyisocholic acid; 7-Epicholic acid [cytosol] | several | - | SLC10A1 or SLC10A2 | 25210150, 26579438 Closed in the default model.
MAR10082 | ATP [cytosol] + H2O [cytosol] + omega-muricholic acid [cytosol] -> ADP [cytosol] + H+ [cytosol] + Pi [cytosol] + omega-muricholic acid [extracellular] | several | - | ABCB11 or ABCC3 | 17404808, 19498215
MAR10118 | 2 Na+ [extracellular] + omega-muricholic acid [extracellular] -> 2 Na+ [cytosol] + omega-muricholic acid [cytosol] | several | - | SLC10A1 | 17404808, 19498215
MAR10103 | ATP [cytosol] + H2O [cytosol] + hyocholic acid [cytosol] -> ADP [cytosol] + H+ [cytosol] + Pi [cytosol] + hyocholic acid [extracellular] | several | - | ABCB11 or ABCC3 | 17404808, 19498215
MAR10119 | 2 Na+ [extracellular] + hyocholic acid [extracellular] -> 2 Na+ [cytosol] + hyocholic acid [cytosol] | several | - | SLC10A1 | 17404808, 19498215
MAR10110 | ATP [cytosol] + H2O [cytosol] + dehydrocholic acid [cytosol] -> ADP [cytosol] + H+ [cytosol] + Pi [cytosol] + dehydrocholic acid [extracellular] | several | - | ABCB11 or ABCC3 | 17404808, 19498215
MAR10120 | 2 Na+ [extracellular] + dehydrocholic acid [extracellular] -> 2 Na+ [cytosol] + dehydrocholic acid [cytosol] | several | - | SLC10A1 | 17404808, 19498215
MAR10125 | ATP [cytosol] + H2O [cytosol] + tauro-hyodeoxycholic acid [cytosol] -> ADP [cytosol] + H+ [cytosol] + Pi [cytosol] + tauro-hyodeoxycholic acid [extracellular] | several | - | ABCB11 or ABCC3 | 17404808, 19498215
MAR10127 | 2 Na+ [extracellular] + tauro-hyodeoxycholic acid [extracellular] -> 2 Na+ [cytosol] + tauro-hyodeoxycholic acid [cytosol] | several | - | SLC10A1 | 17404808, 19498215
Boundary reactions, extracellular, both ways: lathosterol.